One subsystem of Path2Models BMID000000142756, a genome-scale metabolic model of Streptococcus suis D9: 23 reactions and 11 genes.
The model assigns no subsystems; reactions are grouped by the KEGG pathway of their KEGG reaction, so a group may be only a fragment of its pathway. Arrows are two-way because the pipeline did not curate directions.

1. 5,10-Methylenetetrahydrofolate:dUMP C-methyltransferase, EC 2.1.1.45
   (6R)-5,10-methylenetetrahydrofolate + dUMP <-> dTMP + dihydrofolate(2-)  (intracellular)
   Genes: SSUD9_0983

2. 5,6,7,8-tetrahydrofolate:NAD+ oxidoreductase, EC 1.5.1.3
   H(+) + NADH(2-) + dihydrofolate(2-) <-> (6S)-5,6,7,8-tetrahydrofolate + NAD(+)  (intracellular)
   Genes: SSUD9_0984

3. dihydrofolate:NAD+ oxidoreductase, EC 1.5.1.3
   H(+) + NADH(2-) + folate <-> dihydrofolate(2-) + NAD(+)  (intracellular)
   Genes: SSUD9_0984

4. 5,6,7,8-tetrahydrofolate:NADP+ oxidoreductase, EC 1.5.1.3
   H(+) + dihydrofolate(2-) + NADPH <-> NADP(+) + (6S)-5,6,7,8-tetrahydrofolate  (intracellular)
   Genes: SSUD9_0984

5. dihydrofolate:NADP+ oxidoreductase, EC 1.5.1.3
   H(+) + NADPH + folate <-> dihydrofolate(2-) + NADP(+)  (intracellular)
   Genes: SSUD9_0984

6. 5-methyltetrahydrofolate:NADP+ oxidoreductase, EC 1.5.1.20, 1.7.99.5
   H(+) + (6R)-5,10-methylenetetrahydrofolate + NADPH <-> 5-methyltetrahydrofolate(2-) + NADP(+)  (intracellular)
   Genes: SSUD9_1782

7. 5-methyltetrahydrofolate:NAD+ oxidoreductase, EC 1.5.1.20
   H(+) + NADH(2-) + (6R)-5,10-methylenetetrahydrofolate <-> 5-methyltetrahydrofolate(2-) + NAD(+)  (intracellular)
   Genes: SSUD9_1782

8. 5-Methyltetrahydrofolate:L-homocysteine S-methyltransferase, EC 2.1.1.13, 2.1.1.14
   L-methionine zwitterion + (6S)-5,6,7,8-tetrahydrofolate <-> homocysteine zwitterion + 5-methyltetrahydrofolate(2-)  (intracellular)
   Genes: SSUD9_1781

9. 5-methyltetrahydrofolate:ferredoxin oxidoreductase, EC 1.5.7.1
   2 H(+) + 2 reduced ferredoxin + (6R)-5,10-methylenetetrahydrofolate <-> 2 oxidized ferredoxin + 5-methyltetrahydrofolate(2-)  (intracellular)
   Genes: SSUD9_1782

10. 5,6,7,8-tetrahydrofolate:NAD+ oxidoreductase, EC 1.5.1.3
   2 H(+) + 2 NADH(2-) + folate <-> (6S)-5,6,7,8-tetrahydrofolate + 2 NAD(+)  (intracellular)
   Genes: SSUD9_0984

11. 5,10-methylenetetrahydrofolate:NAD+ oxidoreductase, EC 1.5.1.15, 1.5.1.5
   (6R)-5,10-methylenetetrahydrofolate + NAD(+) <-> NADH(2-) + (6R)-5,10-methenyltetrahydrofolate  (intracellular)
   Genes: SSUD9_0520

12. R04326, EC 2.1.2.2
   H2O + N(1)-(5-phospho-D-ribosyl)glycinamide(1-) + (6R)-5,10-methenyltetrahydrofolate <-> 2 H(+) + N(2)-formyl-N(1)-(5-phospho-D-ribosyl)glycinamide(2-) + (6S)-5,6,7,8-tetrahydrofolate  (intracellular)
   Genes: SSUD9_0032

13. 10-Formyltetrahydrofolate:5'-phosphoribosylglycinamide formyltransferase, EC 2.1.2.2
   H(+) + N(2)-formyl-N(1)-(5-phospho-D-ribosyl)glycinamide(2-) + (6S)-5,6,7,8-tetrahydrofolate <-> 10-formyltetrahydrofolate(2-) + N(1)-(5-phospho-D-ribosyl)glycinamide(1-)  (intracellular)
   Genes: SSUD9_0032 or SSUD9_0033 or SSUD9_0864

14. 10-Formyltetrahydrofolate:5'-phosphoribosyl-5-amino-4-imidazolecarboxamide formyltransferase, EC 2.1.2.3
   10-formyltetrahydrofolate(2-) + 5-amino-1-(5-phospho-D-ribosyl)imidazole-4-carboxamide(2-) <-> 5-formamido-1-(5-phospho-D-ribosyl)imidazole-4-carboxamide(2-) + (6S)-5,6,7,8-tetrahydrofolate  (intracellular)
   Genes: SSUD9_0033 or SSUD9_0032 or SSUD9_0864

15. 5,10-Methylenetetrahydrofolate:glycine hydroxymethyltransferase, EC 2.1.2.1
   (6R)-5,10-methylenetetrahydrofolate + H2O + glycine <-> L-serine + (6S)-5,6,7,8-tetrahydrofolate  (intracellular)
   Genes: SSUD9_0998

16. 10-Formyltetrahydrofolate:L-methionyl-tRNA N-formyltransferase, EC 2.1.2.9
   (6S)-5,6,7,8-tetrahydrofolate + N-formylmethionyl-tRNA(fMet) <-> 10-formyltetrahydrofolate(2-) + Met-tRNA(Met)  (intracellular)
   Genes: SSUD9_0443

17. 5,10-Methenyltetrahydrofolate 5-hydrolase (decyclizing), EC 3.5.4.9, 6.3.4.3
   H2O + (6R)-5,10-methenyltetrahydrofolate <-> H(+) + 10-formyltetrahydrofolate(2-)  (intracellular)
   Genes: SSUD9_0520

18. Formate:tetrahydrofolate ligase (ADP-forming), EC 3.5.4.9, 6.3.4.3
   ATP + formate + (6S)-5,6,7,8-tetrahydrofolate <-> 10-formyltetrahydrofolate(2-) + ADP + phosphate  (intracellular)
   Genes: SSUD9_0864 or SSUD9_0032 or SSUD9_0033

19. 5,6,7,8-tetrahydrofolate:NADP+ oxidoreductase, EC 1.5.1.3
   2 H(+) + 2 NADPH + folate <-> 2 NADP(+) + (6S)-5,6,7,8-tetrahydrofolate  (intracellular)
   Genes: SSUD9_0984

20. 5,10-methylenetetrahydrofolate:NADP+ oxidoreductase, EC 1.5.1.5
   (6R)-5,10-methylenetetrahydrofolate + NADP(+) <-> (6R)-5,10-methenyltetrahydrofolate + NADPH  (intracellular)
   Genes: SSUD9_0520

21. 5-Formyltetrahydrofolate cyclo-ligase (ADP-forming), EC 6.3.3.2
   H(+) + ATP + 5-Formyltetrahydrofolate <-> H(+) + (6R)-5,10-methenyltetrahydrofolate + ADP + phosphate  (intracellular)
   Genes: SSUD9_2064

22. 5,10-Methylenetetrahydrofolate:D-alanine 2-hydroxymethyltransferase, EC 2.1.2.7
   D-alanine zwitterion + (6R)-5,10-methylenetetrahydrofolate + H2O <-> 2-methylserine zwitterion + (6S)-5,6,7,8-tetrahydrofolate  (intracellular)
   Genes: SSUD9_0998

23. S-aminomethyldihydrolipoylprotein:(6S)-tetrahydrofolate aminomethyltransferase (ammonia-forming), EC 2.1.2.10
   NH4(+) + dihydrolipoylprotein + (6R)-5,10-methylenetetrahydrofolate <-> (6S)-5,6,7,8-tetrahydrofolate + S(8)-aminomethyldihydrolipoylprotein  (intracellular)
   Genes: SSUD9_0998

Subsystem: One carbon pool by folate